Model Exported from COBRA Toolbox (emilpaulitz/PCM): MetaCyc:NAD salvage pathway V (PNC V cycle)
Organism: Arabidopsis thaliana
4 reactions and 35 genes.

1. nicotinamide amidohydrolase, EC 3.5.1.19
   H2O, water + H+, proton + Nicotinamide → Ammonia + Nicotinate  (chloroplast)
   Genes: GRMZM2G022192_T01.CDS or GRMZM5G819320_T01.CDS or GRMZM2G022192_T03.CDS or GRMZM5G819320_T02.CDS or GRMZM2G022192_T02.CDS or GRMZM2G443495_T02.CDS or GRMZM2G053466_T07.CDS or GRMZM2G169087_T01.CDS or GRMZM2G117614_T01.CDS or GRMZM2G053466_T08.CDS or GRMZM2G117614_T04.CDS or GRMZM2G111309_T01.CDS or GRMZM2G053466_T04.CDS or GRMZM2G443495_T04.CDS or GRMZM2G443495_T05.CDS or GRMZM2G159542_T02.CDS or GRMZM2G117614_T03.CDS or GRMZM2G443495_T01.CDS or GRMZM2G053466_T03.CDS or GRMZM2G159542_T01.CDS or GRMZM2G053466_T01.CDS or GRMZM2G053466_T02.CDS or GRMZM2G103825_T01.CDS or GRMZM2G023023_T01.CDS or GRMZM2G053466_T06.CDS or GRMZM2G443495_T03.CDS or GRMZM2G117614_T02.CDS or GRMZM2G053466_T05.CDS
   Note: Evidence and GPR from Uniprot or BRENDA

2. 5-phospho-alpha-D-ribose 1-diphosphate:nicotinate ligase (ADP, diphosphate-forming), EC 6.3.4.21
   H2O, water + Adenosine 5-triphosphate + 5-Phosphoribosyl 1-pyrophosphate + Nicotinate → Adenosine 5-diphosphate + Orthophosphate + Diphosphate, Pyrophosphate + H+, proton + Nicotinic acid ribonucleotide  (chloroplast)
   Genes: Potri.007G045400 or Potri.005G139800
   Note: Evidence and GPR from Uniprot or BRENDA

3. ATP:nicotinamide-nucleotide adenylyltransferase, EC 2.7.7.1, 2.7.7.18
   Adenosine 5-triphosphate + H+, proton + Nicotinic acid ribonucleotide → Diphosphate, Pyrophosphate + Deamino-NAD+  (chloroplast)
   Genes: Potri.005G032300 or Potri.013G021900 or Potri.T047200
   Note: Evidence and GPR from Uniprot or BRENDA

4. deamido-NAD+:L-glutamine amido-ligase (AMP-forming), EC 6.3.5.1
   H2O, water + Adenosine 5-triphosphate + Glutamine + Deamino-NAD+ → NAD+ + Diphosphate, Pyrophosphate + Adenosine 5-monophosphate + Glutamate + H+, proton  (chloroplast)
   Genes: Potri.003G143700 or Potri.001G087400
   Note: Evidence and GPR from Uniprot or BRENDA